Pathway: Starch and sucrose metabolism - Streptomyces sp. CCM_MD2014
KEGG pathway strd00500
Organism: Streptomyces sp. CCM_MD2014 (Prokaryotes > Bacteria > Actinomycetota > Streptomyces)
Genes are placed on KEGG's reference pathway by orthology. The organism may not use every step.
Class: Metabolism > Carbohydrate metabolism

Trehalose biosynthesis, D-glucose-1P => trehalose (module M00565, partly present)
1. D-Glucose 1-phosphate => ADP-glucose. ATP + D-Glucose 1-phosphate <=> Diphosphate + ADP-glucose (R00948, EC 2.7.7.27). Catalysed by glucose-1-phosphate adenylyltransferase: NI25_03395.
2. ADP-glucose => Amylose. Reaction R02421. No gene is listed for this step.
3. Amylose <=> Starch (R02110, EC 2.4.1.18). Catalysed by 1,4-alpha-glucan branching enzyme: NI25_34995, NI25_12025.
4. Starch => Maltodextrin. Starch + n H2O <=> (n+1) Maltodextrin (R11261, EC 3.2.1.68). Catalysed by isoamylase: NI25_35025, NI25_11945, NI25_08955.
5. Maltodextrin <=> 1-alpha-D-[(1->4)-alpha-D-Glucosyl](n-1)-alpha-D-glucopyranoside (R01824, EC 5.4.99.15). Catalysed by (1->4)-alpha-D-glucan 1-alpha-D-glucosylmutase: NI25_08960.
6. 1-alpha-D-[(1->4)-alpha-D-Glucosyl](n-1)-alpha-D-glucopyranoside => alpha,alpha-Trehalose. 1-alpha-D-[(1->4)-alpha-D-Glucosyl](n-1)-alpha-D-glucopyranoside + H2O <=> alpha,alpha-Trehalose + Maltodextrin (R11256, EC 3.2.1.141). Catalysed by maltooligosyltrehalose trehalohydrolase: NI25_08975.

Glycogen degradation, glycogen => glucose-6P (module M00855, partly present)
1. Starch => D-Glucose 1-phosphate. Starch + Orthophosphate <=> Amylose + D-Glucose 1-phosphate (R02111, EC 2.4.1.1). Catalysed by glycogen phosphorylase: NI25_12005; 4-alpha-glucanotransferase: NI25_25710.
2. D-Glucose 1-phosphate <=> D-Glucose 6-phosphate (R08639, EC 5.4.2.2). Catalysed by phosphoglucomutase: NI25_35495.

Further reactions
  D-Glucose 1-phosphate => UDP-glucose. UTP + D-Glucose 1-phosphate <=> Diphosphate + UDP-glucose (R00289, EC 2.7.7.9). Catalysed by UTP--glucose-1-phosphate uridylyltransferase: NI25_22800.
  D-Glucose 1-phosphate => CDP-glucose. CTP + D-Glucose 1-phosphate <=> Diphosphate + CDP-glucose (R00956, EC 2.7.7.33). Catalysed by glucose-1-phosphate cytidylyltransferase: NI25_00695.
  D-Glucose => D-Glucose 6-phosphate. ATP + D-Glucose <=> ADP + D-Glucose 6-phosphate (R00299, EC 2.7.1.2). Catalysed by glucokinase: NI25_08820, NI25_33800, NI25_28545, NI25_21750, NI25_07990, NI25_34230.
  alpha,alpha-Trehalose => D-Glucose + beta-D-Glucose 1-phosphate. alpha,alpha-Trehalose + Orthophosphate <=> D-Glucose + beta-D-Glucose 1-phosphate (R02727, EC 2.4.1.64). Catalysed by alpha,alpha-trehalose phosphorylase: NI25_02250.
  D-Glucose 6-phosphate <=> D-Fructose 6-phosphate (R00771, EC 5.3.1.9). Catalysed by glucose-6-phosphate isomerase: NI25_05085, NI25_29455.
  UDP-glucose + D-Glucose 6-phosphate => alpha,alpha'-Trehalose 6-phosphate. UDP-glucose + alpha-D-Glucose 6-phosphate <=> UDP + alpha,alpha'-Trehalose 6-phosphate (R02737, EC 2.4.1.15). Catalysed by trehalose 6-phosphate synthase: NI25_21775.
  alpha,alpha'-Trehalose 6-phosphate => alpha,alpha-Trehalose. alpha,alpha'-Trehalose 6-phosphate + H2O <=> alpha,alpha-Trehalose + Orthophosphate (R02778, EC 3.1.3.12). Catalysed by trehalose 6-phosphate phosphatase: NI25_21765.
  alpha,alpha-Trehalose => alpha,alpha'-Trehalose 6-phosphate. alpha,alpha-Trehalose + Protein N(pi)-phospho-L-histidine <=> alpha,alpha'-Trehalose 6-phosphate + Protein histidine (R02780, EC 2.7.1.201). Catalysed by sugar PTS system EIIA component: NI25_32240.
  D-Glucose 1-phosphate + ADP-glucose => alpha-Maltose 1-phosphate. ADP-glucose + D-Glucose 1-phosphate <=> ADP + alpha-Maltose 1-phosphate (R11530, EC 2.4.1.342). Catalysed by alpha-maltose-1-phosphate synthase: NI25_03400.
  alpha-Maltose 1-phosphate => Amylose. alpha-Maltose 1-phosphate + Amylose(n) <=> Orthophosphate + Amylose(n+2) (R09994, EC 2.4.99.16). Catalysed by starch synthase (maltosyl-transferring): NI25_35010, NI25_12010.
  Cellulose => Cellobiose. Cellulose + H2O <=> Cellulose + Cellobiose (R02886, EC 3.2.1.91). Catalysed by cellulose 1,4-beta-cellobiosidase: NI25_05665.
  Cellobiose => D-Glucose. Cellobiose + H2O <=> 2 D-Glucose (R00306, EC 3.2.1.21). Catalysed by beta-glucosidase: NI25_10855, NI25_05390, NI25_00980; beta-glucosidase: NI25_33885, NI25_24860, NI25_35965, NI25_05355, NI25_26380.
  6-Phospho-beta-D-glucosyl-(1,4)-D-glucose => D-Glucose 6-phosphate + D-Glucose. 6-Phospho-beta-D-glucosyl-(1,4)-D-glucose + H2O <=> D-Glucose + D-Glucose 6-phosphate (R00839, EC 3.2.1.86). Catalysed by 6-phospho-beta-glucosidase: NI25_05030, NI25_25680.
  Cellulose => Cellodextrin. Cellulose + H2O <=> Cellulose + Cellodextrin (R11307, EC 3.2.1.4). Catalysed by endoglucanase: NI25_24585, NI25_36035, NI25_36320, NI25_31950, NI25_02485.
  Cellodextrin => Cellobiose + D-Glucose. Cellodextrin + (n-2) H2O <=> (n-2) D-Glucose + Cellobiose (R02887, EC 3.2.1.21). Catalysed by beta-glucosidase: NI25_10855, NI25_05390, NI25_00980; beta-glucosidase: NI25_33885, NI25_24860, NI25_35965, NI25_05355, NI25_26380.
  Cellodextrin <=> Cellobiose (R11308, EC 3.2.1.4, 3.2.1.91). Catalysed by endoglucanase: NI25_24585, NI25_36035, NI25_36320, NI25_31950, NI25_02485; cellulose 1,4-beta-cellobiosidase: NI25_05665.
  Starch <=> Dextrin + Maltose (R02112, EC 3.2.1.1). Catalysed by alpha-amylase: NI25_04090; maltose alpha-D-glucosyltransferase / alpha-amylase: NI25_35005, NI25_12015.
  Maltose => D-Glucose. Maltose + H2O <=> 2 D-Glucose (R00028, EC 3.2.1.20). Catalysed by alpha-glucosidase: NI25_29480, NI25_04130, NI25_18540, NI25_28020, NI25_32220.
  Maltose <=> alpha,alpha-Trehalose (R01557, EC 5.4.99.16). Catalysed by maltose alpha-D-glucosyltransferase / alpha-amylase: NI25_35005, NI25_12015.
  Maltose => Maltose 6'-phosphate. Protein N(pi)-phospho-L-histidine + Maltose <=> Protein histidine + Maltose 6'-phosphate (R04111, EC 2.7.1.208). Catalysed by sugar PTS system EIIA component: NI25_32240.
  Maltose => D-Glucose + Amylose. Amylose + n D-Glucose <=> n Maltose (R05196, EC 2.4.1.25). Catalysed by 4-alpha-glucanotransferase: NI25_25710.
  Maltose => alpha-Maltose 1-phosphate. ATP + Maltose <=> ADP + alpha-Maltose 1-phosphate (R09945, EC 2.7.1.175). Catalysed by maltokinase: NI25_35000, NI25_12020.
  Maltodextrin => Maltose. Maltodextrin + H2O <=> Maltose (R11262, EC 3.2.1.1). Catalysed by alpha-amylase: NI25_04090; maltose alpha-D-glucosyltransferase / alpha-amylase: NI25_35005, NI25_12015.
  Sucrose => D-Glucose + D-Fructose. Sucrose + H2O <=> D-Fructose + D-Glucose (R00801, EC 3.2.1.20). Catalysed by alpha-glucosidase: NI25_29480, NI25_04130, NI25_18540, NI25_28020, NI25_32220.
  D-Fructose => D-Fructose 6-phosphate. ATP + D-Fructose <=> ADP + D-Fructose 6-phosphate (R00760, EC 2.7.1.4). Catalysed by fructokinase: NI25_29385.
  beta-D-Glucoside => D-Glucose. beta-D-Glucoside + H2O <=> D-Glucose + ROH (R03527, EC 3.2.1.21). Catalysed by beta-glucosidase: NI25_10855, NI25_05390, NI25_00980; beta-glucosidase: NI25_33885, NI25_24860, NI25_35965, NI25_05355, NI25_26380.
